# Carbon metabolism - Stutzerimonas stutzeri 28a24
KEGG pathway pstt01200
Organism: Stutzerimonas stutzeri 28a24 (Prokaryotes > Bacteria > other Gammaproteobacteria > Stutzerimonas)
Projected from a reference pathway through KEGG orthologs, so not all of it need apply to this organism.
Only part of this genome's gene assignments is listed here.
Class: Pathway map

[Citrate cycle (TCA cycle, Krebs cycle) (module M00009, complete in this genome)]
(1) Acetyl-CoA + Oxaloacetate <=> Citrate. Citrate + CoA <=> Acetyl-CoA + H2O + Oxaloacetate (R00351, EC 2.3.3.1, 2.3.3.5). Catalysed by citrate synthase: gltA (CH92_08765); 2-methylcitrate synthase: CH92_09080.
(2) Citrate => Isocitrate. Citrate <=> cis-Aconitate + H2O (R01325, EC 4.2.1.3). Catalysed by aconitate hydratase 2 / 2-methylisocitrate dehydratase: CH92_11815; aconitate hydratase A / 2-methylisocitrate dehydratase: CH92_08655. Then: Isocitrate <=> cis-Aconitate + H2O (R01900, EC 4.2.1.3). Catalysed by aconitate hydratase 2 / 2-methylisocitrate dehydratase: CH92_11815; aconitate hydratase A / 2-methylisocitrate dehydratase: CH92_08655. Alternatively: Citrate <=> Isocitrate (R01324, EC 4.2.1.3). Catalysed by aconitate hydratase 2 / 2-methylisocitrate dehydratase: CH92_11815; aconitate hydratase A / 2-methylisocitrate dehydratase: CH92_08655.
(3) Isocitrate => 2-Oxoglutarate. Isocitrate + NADP+ <=> Oxalosuccinate + NADPH + H+ (R01899, EC 1.1.1.42). Catalysed by isocitrate dehydrogenase: CH92_09180. Then: Oxalosuccinate <=> 2-Oxoglutarate + CO2 (R00268, EC 1.1.1.42). Catalysed by isocitrate dehydrogenase: CH92_09180. Alternatively: Isocitrate + NADP+ <=> 2-Oxoglutarate + CO2 + NADPH + H+ (R00267, EC 1.1.1.42). Catalysed by isocitrate dehydrogenase: CH92_09180.
(4) 2-Oxoglutarate + Enzyme N6-(lipoyl)lysine => [Dihydrolipoyllysine-residue succinyltransferase] S-succinyldihydrolipoyllysine. 2-Oxoglutarate + Thiamin diphosphate <=> 3-Carboxy-1-hydroxypropyl-ThPP + CO2 (R00621, EC 1.2.4.2). Catalysed by 2-oxoglutarate dehydrogenase E1 component: CH92_08790. Then: 3-Carboxy-1-hydroxypropyl-ThPP + Enzyme N6-(lipoyl)lysine <=> [Dihydrolipoyllysine-residue succinyltransferase] S-succinyldihydrolipoyllysine + Thiamin diphosphate (R03316, EC 1.2.4.2). Catalysed by 2-oxoglutarate dehydrogenase E1 component: CH92_08790. Alternatively: 2-Oxoglutarate + Enzyme N6-(lipoyl)lysine <=> [Dihydrolipoyllysine-residue succinyltransferase] S-succinyldihydrolipoyllysine + CO2 (R01700, EC 1.2.4.2). Catalysed by 2-oxoglutarate dehydrogenase E1 component: CH92_08790.
(5) [Dihydrolipoyllysine-residue succinyltransferase] S-succinyldihydrolipoyllysine => Succinyl-CoA + Enzyme N6-(dihydrolipoyl)lysine. Succinyl-CoA + Enzyme N6-(dihydrolipoyl)lysine <=> CoA + [Dihydrolipoyllysine-residue succinyltransferase] S-succinyldihydrolipoyllysine (R02570, EC 2.3.1.61). Catalysed by 2-oxoglutarate dehydrogenase E2 component (dihydrolipoamide succinyltransferase): CH92_08795.
(6) Enzyme N6-(dihydrolipoyl)lysine => Enzyme N6-(lipoyl)lysine. Enzyme N6-(dihydrolipoyl)lysine + NAD+ <=> Enzyme N6-(lipoyl)lysine + NADH + H+ (R07618, EC 1.8.1.4). Catalysed by dihydrolipoyl dehydrogenase: CH92_08800.
(7) Succinyl-CoA <=> Succinate. ATP + Succinate + CoA <=> ADP + Orthophosphate + Succinyl-CoA (R00405, EC 6.2.1.5). Catalysed by succinyl-CoA synthetase alpha subunit: CH92_08810; succinyl-CoA synthetase beta subunit: sucC (CH92_08805). Alternatively: Succinyl-CoA + Acetate <=> Acetyl-CoA + Succinate (R10343, EC 2.8.3.18). Catalysed by succinyl-CoA:acetate CoA-transferase: CH92_07195.
(8) Succinate <=> Fumarate. Quinone + Succinate <=> Hydroquinone + Fumarate (R02164, EC 1.3.5.1). Catalysed by succinate dehydrogenase flavoprotein subunit: sdhA (CH92_08780); succinate dehydrogenase iron-sulfur subunit: sdhB (CH92_08785); succinate dehydrogenase cytochrome b subunit: CH92_08770; succinate dehydrogenase membrane anchor subunit: CH92_08775.
(9) Fumarate <=> (S)-Malate. (S)-Malate <=> Fumarate + H2O (R01082, EC 4.2.1.2). Catalysed by fumarate hydratase, class I: CH92_05070; fumarate hydratase, class II: CH92_08145.
(10) (S)-Malate => Oxaloacetate. (S)-Malate + Quinone <=> Oxaloacetate + Hydroquinone (R00361, EC 1.1.5.4). Catalysed by malate dehydrogenase (quinone): CH92_04850.

[Methylcitrate cycle (module M00982, complete in this genome)]
(1) Oxaloacetate + Propanoyl-CoA <=> 2-Methylcitrate. 2-Methylcitrate + CoA <=> Propanoyl-CoA + Oxaloacetate + H2O (R00931, EC 2.3.3.5). Catalysed by 2-methylcitrate synthase: CH92_09080.
(2) 2-Methylcitrate => 2-Methyl-trans-aconitate. 2-Methylcitrate <=> 2-Methyl-trans-aconitate + H2O (R11263, EC 4.2.1.117). Catalysed by 2-methylcitrate dehydratase (2-methyl-trans-aconitate forming): CH92_09085.
(3) 2-Methyl-trans-aconitate <=> (Z)-But-2-ene-1,2,3-tricarboxylate (R11264, EC 5.3.3.-). Catalysed by 2-methylaconitate isomerase: CH92_09090.
(4) (Z)-But-2-ene-1,2,3-tricarboxylate <=> (2S,3R)-3-Hydroxybutane-1,2,3-tricarboxylate. (2S,3R)-3-Hydroxybutane-1,2,3-tricarboxylate <=> (Z)-But-2-ene-1,2,3-tricarboxylate + H2O (R04425, EC 4.2.1.99). Catalysed by aconitate hydratase 2 / 2-methylisocitrate dehydratase: CH92_11815; aconitate hydratase A / 2-methylisocitrate dehydratase: CH92_08655.
(5) (2S,3R)-3-Hydroxybutane-1,2,3-tricarboxylate <=> Succinate. (2S,3R)-3-Hydroxybutane-1,2,3-tricarboxylate <=> Pyruvate + Succinate (R00409, EC 4.1.3.30). Catalysed by isocitrate/methylisocitrate lyase: CH92_09135; methylisocitrate lyase: prpB (CH92_09075).
(6) Succinate <=> Fumarate. Reaction R02164 (sdhA, sdhB, CH92_08770, CH92_08775), as in step 8 of module M00009.
(7) Fumarate <=> (S)-Malate. Reaction R01082 (CH92_05070, CH92_08145), as in step 9 of module M00009.
(8) (S)-Malate => Oxaloacetate. Reaction R00361 (CH92_04850), as in step 10 of module M00009.

[Glycolysis, core module involving three-carbon compounds (module M00002, complete in this genome)]
(1) Glycerone phosphate <=> D-Glyceraldehyde 3-phosphate. D-Glyceraldehyde 3-phosphate <=> Glycerone phosphate (R01015, EC 5.3.1.1). Catalysed by triosephosphate isomerase (TIM): CH92_04655.
(2) D-Glyceraldehyde 3-phosphate <=> 3-Phospho-D-glyceroyl phosphate. D-Glyceraldehyde 3-phosphate + Orthophosphate + NAD+ <=> 3-Phospho-D-glyceroyl phosphate + NADH + H+ (R01061, EC 1.2.1.12). Catalysed by glyceraldehyde 3-phosphate dehydrogenase (phosphorylating): gapA (CH92_02170), CH92_06710, gapA (CH92_12440).
(3) 3-Phospho-D-glyceroyl phosphate <=> 3-Phospho-D-glycerate. ATP + 3-Phospho-D-glycerate <=> ADP + 3-Phospho-D-glyceroyl phosphate (R01512, EC 2.7.2.3). Catalysed by phosphoglycerate kinase: CH92_19575.
(4) 3-Phospho-D-glycerate <=> 2-Phospho-D-glycerate. 2-Phospho-D-glycerate <=> 3-Phospho-D-glycerate (R01518, EC 5.4.2.12). Catalysed by 2,3-bisphosphoglycerate-independent phosphoglycerate mutase: CH92_20370.
(5) 2-Phospho-D-glycerate <=> Phosphoenolpyruvate. 2-Phospho-D-glycerate <=> Phosphoenolpyruvate + H2O (R00658, EC 4.2.1.11). Catalysed by enolase 1/2/3: eno (CH92_06450).
(6) Phosphoenolpyruvate => Pyruvate. Reaction R00200.

[Pentose phosphate pathway, non-oxidative phase, fructose-6P => ribose-5P (module M00007, complete in this genome)]
(1) D-Fructose 6-phosphate + D-Glyceraldehyde 3-phosphate <=> D-Erythrose 4-phosphate + D-Xylulose 5-phosphate (R01067, EC 2.2.1.1). Catalysed by transketolase: CH92_19585.
(2) D-Erythrose 4-phosphate + D-Fructose 6-phosphate <=> Sedoheptulose 7-phosphate + D-Glyceraldehyde 3-phosphate. Sedoheptulose 7-phosphate + D-Glyceraldehyde 3-phosphate <=> D-Erythrose 4-phosphate + D-Fructose 6-phosphate (R08575, EC 2.2.1.2). Catalysed by transaldolase: CH92_08290.
(3) Sedoheptulose 7-phosphate + D-Glyceraldehyde 3-phosphate <=> D-Ribose 5-phosphate + D-Xylulose 5-phosphate (R01641, EC 2.2.1.1). Catalysed by transketolase: CH92_19585.
(4) D-Xylulose 5-phosphate <=> D-Ribulose 5-phosphate. D-Ribulose 5-phosphate <=> D-Xylulose 5-phosphate (R01529, EC 5.1.3.1). Catalysed by ribulose-phosphate 3-epimerase: CH92_02860.
(5) D-Ribulose 5-phosphate <=> D-Ribose 5-phosphate. D-Ribose 5-phosphate <=> D-Ribulose 5-phosphate (R01056, EC 5.3.1.6). Catalysed by ribose 5-phosphate isomerase A: CH92_01665.

[Entner-Doudoroff pathway, glucose-6P => glyceraldehyde-3P + pyruvate (module M00008, complete in this genome)]
(1) beta-D-Glucose 6-phosphate => D-Glucono-1,5-lactone 6-phosphate. beta-D-Glucose 6-phosphate + NADP+ <=> D-Glucono-1,5-lactone 6-phosphate + NADPH + H+ (R02736, EC 1.1.1.363, 1.1.1.49). Catalysed by glucose-6-phosphate 1-dehydrogenase: CH92_12375.
(2) D-Glucono-1,5-lactone 6-phosphate => 6-Phospho-D-gluconate. D-Glucono-1,5-lactone 6-phosphate + H2O <=> 6-Phospho-D-gluconate (R02035, EC 3.1.1.31). Catalysed by 6-phosphogluconolactonase: CH92_12370; 6-phosphogluconolactonase: CH92_00835.
(3) 6-Phospho-D-gluconate => 2-Dehydro-3-deoxy-6-phospho-D-gluconate. 6-Phospho-D-gluconate <=> 2-Dehydro-3-deoxy-6-phospho-D-gluconate + H2O (R02036, EC 4.2.1.12). Catalysed by phosphogluconate dehydratase: CH92_12435.
(4) 2-Dehydro-3-deoxy-6-phospho-D-gluconate <=> D-Glyceraldehyde 3-phosphate + Pyruvate (R05605, EC 4.1.2.14). Catalysed by 2-dehydro-3-deoxyphosphogluconate aldolase / (4S)-4-hydroxy-2-oxoglutarate aldolase: CH92_12365.

[Glycine cleavage system (module M00621, complete in this genome)]
(1) Glycine + Lipoylprotein <=> [Protein]-S8-aminomethyldihydrolipoyllysine + CO2 (R03425, EC 1.4.4.2). Catalysed by glycine cleavage system P protein (glycine dehydrogenase): CH92_20270.
(2) [Protein]-S8-aminomethyldihydrolipoyllysine + Tetrahydrofolate <=> Dihydrolipoylprotein + 5,10-Methylenetetrahydrofolate + Ammonia (R04125, EC 2.1.2.10). Catalysed by glycine cleavage system T protein (aminomethyltransferase): CH92_20280.
(3) Dihydrolipoylprotein => Lipoylprotein. Dihydrolipoylprotein + NAD+ <=> Lipoylprotein + NADH + H+ (R03815, EC 1.8.1.4). Catalysed by dihydrolipoyl dehydrogenase: CH92_08800.
(4) From the substrate of step 2: Glycine + Tetrahydrofolate => Ammonia + 5,10-Methylenetetrahydrofolate. Glycine + Tetrahydrofolate + NAD+ <=> 5,10-Methylenetetrahydrofolate + Ammonia + CO2 + NADH + H+ (R01221, EC 1.4.1.27). Catalysed by glycine cleavage system P protein (glycine dehydrogenase): CH92_20270; dihydrolipoyl dehydrogenase: CH92_08800; glycine cleavage system T protein (aminomethyltransferase): CH92_20280; glycine cleavage system H protein: CH92_20275.

[Serine biosynthesis, glycerate-3P => serine (module M00020, complete in this genome)]
(1) 3-Phospho-D-glycerate => 3-Phosphonooxypyruvate. 3-Phospho-D-glycerate + NAD+ <=> 3-Phosphonooxypyruvate + NADH + H+ (R01513, EC 1.1.1.95). Catalysed by D-3-phosphoglycerate dehydrogenase / 2-oxoglutarate reductase: CH92_01640, CH92_10740.
(2) 3-Phosphonooxypyruvate => O-Phospho-L-serine. O-Phospho-L-serine + 2-Oxoglutarate <=> 3-Phosphonooxypyruvate + L-Glutamate (R04173, EC 2.6.1.52). Catalysed by phosphoserine aminotransferase: CH92_08370.
(3) O-Phospho-L-serine => L-Serine. O-Phospho-L-serine + H2O <=> L-Serine + Orthophosphate (R00582, EC 3.1.3.3). Catalysed by phosphoserine phosphatase: CH92_18895; phosphoserine / homoserine phosphotransferase: thrH (CH92_09045).

[Cysteine biosynthesis, serine => cysteine (module M00021, complete in this genome)]
(1) L-Serine => O-Acetyl-L-serine. L-Serine + Acetyl-CoA <=> O-Acetyl-L-serine + CoA (R00586, EC 2.3.1.30). Catalysed by serine O-acetyltransferase: CH92_15455.
(2) O-Acetyl-L-serine + Hydrogen sulfide => L-Cysteine. O-Acetyl-L-serine + Hydrogen sulfide <=> L-Cysteine + Acetate (R00897, EC 2.5.1.47). Catalysed by cysteine synthase: CH92_12635.

[Phosphate acetyltransferase-acetate kinase pathway, acetyl-CoA => acetate (module M00579, complete in this genome)]
(1) Acetyl-CoA <=> Acetyl phosphate. Acetyl-CoA + Orthophosphate <=> CoA + Acetyl phosphate (R00230, EC 2.3.1.8). Catalysed by phosphate acetyltransferase: CH92_04960.
(2) Acetyl phosphate <=> Acetate. ATP + Acetate <=> ADP + Acetyl phosphate (R00315, EC 2.7.2.1). Catalysed by acetate kinase: CH92_04965.

[Reductive pentose phosphate cycle (Calvin cycle) (module M00165, partly present)]
(1) CO2 + D-Ribulose 1,5-bisphosphate => 3-Phospho-D-glycerate. Reaction R00024.
(2) 3-Phospho-D-glycerate <=> 3-Phospho-D-glyceroyl phosphate. Reaction R01512 (CH92_19575), as in step 3 of module M00002.
(3) 3-Phospho-D-glyceroyl phosphate <=> D-Glyceraldehyde 3-phosphate. Reaction R01061 (gapA, CH92_06710), as in step 2 of module M00002.
(4) D-Glyceraldehyde 3-phosphate <=> Glycerone phosphate. Reaction R01015 (CH92_04655), as in step 1 of module M00002.
(5) D-Glyceraldehyde 3-phosphate + Glycerone phosphate <=> D-Fructose 1,6-bisphosphate. D-Fructose 1,6-bisphosphate <=> Glycerone phosphate + D-Glyceraldehyde 3-phosphate (R01068, EC 4.1.2.13). Catalysed by fructose-bisphosphate aldolase, class II: CH92_19560.
(6) D-Fructose 1,6-bisphosphate => D-Fructose 6-phosphate. D-Fructose 1,6-bisphosphate + H2O <=> D-Fructose 6-phosphate + Orthophosphate (R00762, EC 3.1.3.11). Catalysed by fructose-1,6-bisphosphatase I: CH92_01140.
(7) D-Fructose 6-phosphate + D-Glyceraldehyde 3-phosphate <=> D-Erythrose 4-phosphate + D-Xylulose 5-phosphate. Reaction R01067 (CH92_19585), as in step 1 of module M00007.
(8) D-Erythrose 4-phosphate + Glycerone phosphate => Sedoheptulose 1,7-bisphosphate. Sedoheptulose 1,7-bisphosphate <=> Glycerone phosphate + D-Erythrose 4-phosphate (R01829, EC 4.1.2.13). Catalysed by fructose-bisphosphate aldolase, class II: CH92_19560.
(9) From the product of step 7: D-Erythrose 4-phosphate + D-Fructose 6-phosphate <=> Sedoheptulose 7-phosphate + D-Glyceraldehyde 3-phosphate. Reaction R08575 (CH92_08290), as in step 2 of module M00007.
(10) From the product of step 8: Sedoheptulose 1,7-bisphosphate => Sedoheptulose 7-phosphate. Reaction R01845.
(11) Sedoheptulose 7-phosphate + D-Glyceraldehyde 3-phosphate <=> D-Ribose 5-phosphate + D-Xylulose 5-phosphate. Reaction R01641 (CH92_19585), as in step 3 of module M00007.
(12) D-Ribose 5-phosphate <=> D-Ribulose 5-phosphate. Reaction R01056 (CH92_01665), as in step 5 of module M00007.
(13) From the product of step 11: D-Xylulose 5-phosphate <=> D-Ribulose 5-phosphate. Reaction R01529 (CH92_02860), as in step 4 of module M00007.
(14) D-Ribulose 5-phosphate => D-Ribulose 1,5-bisphosphate. Reaction R01523.

[Pentose phosphate pathway (Pentose phosphate cycle) (module M00004, partly present)]
(1) beta-D-Glucose 6-phosphate => D-Glucono-1,5-lactone 6-phosphate. Reaction R02736 (CH92_12375), as in step 1 of module M00008. Alternatively: beta-D-Glucose 6-phosphate + NAD+ <=> D-Glucono-1,5-lactone 6-phosphate + NADH + H+ (R10907, EC 1.1.1.363). Catalysed by glucose-6-phosphate 1-dehydrogenase: CH92_12375.
(2) D-Glucono-1,5-lactone 6-phosphate => 6-Phospho-D-gluconate. Reaction R02035 (CH92_12370, CH92_00835), as in step 2 of module M00008.
(3) 6-Phospho-D-gluconate => D-Ribulose 5-phosphate. Reaction R01528 or R10221.
(4) D-Ribulose 5-phosphate <=> D-Xylulose 5-phosphate. Reaction R01529 (CH92_02860), as in step 4 of module M00007.
(5) From the product of step 3: D-Ribulose 5-phosphate <=> D-Ribose 5-phosphate. Reaction R01056 (CH92_01665), as in step 5 of module M00007.
(6) D-Ribose 5-phosphate + D-Xylulose 5-phosphate <=> Sedoheptulose 7-phosphate + D-Glyceraldehyde 3-phosphate. Reaction R01641 (CH92_19585), as in step 3 of module M00007.
(7) Sedoheptulose 7-phosphate + D-Glyceraldehyde 3-phosphate <=> D-Erythrose 4-phosphate + D-Fructose 6-phosphate. Reaction R08575 (CH92_08290), as in step 2 of module M00007.
(8) D-Erythrose 4-phosphate + D-Xylulose 5-phosphate <=> D-Fructose 6-phosphate + D-Glyceraldehyde 3-phosphate. Reaction R01067 (CH92_19585), as in step 1 of module M00007.
(9) D-Fructose 6-phosphate <=> alpha-D-Glucose 6-phosphate. alpha-D-Glucose 6-phosphate <=> D-Fructose 6-phosphate (R13199, EC 5.3.1.9). Catalysed by glucose-6-phosphate isomerase: CH92_04740.
(10) alpha-D-Glucose 6-phosphate <=> beta-D-Glucose 6-phosphate (R02739, EC 5.3.1.9). Catalysed by glucose-6-phosphate isomerase: CH92_04740.

[Formaldehyde assimilation, serine pathway (module M00346, partly present)]
(1) Glycine => L-Serine. 5,10-Methylenetetrahydrofolate + Glycine + H2O <=> Tetrahydrofolate + L-Serine (R00945, EC 2.1.2.1). Catalysed by glycine hydroxymethyltransferase: glyA (CH92_03760), glyA (CH92_03815).
(2) L-Serine => Hydroxypyruvate. L-Serine + Glyoxylate <=> Hydroxypyruvate + Glycine (R00588, EC 2.6.1.45). Catalysed by alanine-glyoxylate transaminase / serine-glyoxylate transaminase / serine-pyruvate transaminase: CH92_05385.
(3) Hydroxypyruvate => D-Glycerate. D-Glycerate + NAD+ <=> Hydroxypyruvate + NADH + H+ (R01388, EC 1.1.1.29). Catalysed by glycerate dehydrogenase: CH92_04470, CH92_04915.
(4) D-Glycerate => 2-Phospho-D-glycerate. D-Glycerate + ATP <=> 2-Phospho-D-glycerate + ADP (R08572, EC 2.7.1.165). Catalysed by glycerate 2-kinase: CH92_05795.
(5) 2-Phospho-D-glycerate <=> Phosphoenolpyruvate. Reaction R00658 (eno), as in step 5 of module M00002.
(6) Phosphoenolpyruvate => Oxaloacetate. Orthophosphate + Oxaloacetate <=> H2O + Phosphoenolpyruvate + CO2 (R00345, EC 4.1.1.31). Catalysed by phosphoenolpyruvate carboxylase: CH92_15105.
(7) Oxaloacetate <=> (S)-Malate. Reaction R00342.
(8) (S)-Malate => L-Malyl-CoA. Reaction R01256.
(9) L-Malyl-CoA <=> Glyoxylate. Reaction R00473.
(10) Glyoxylate => Glycine. Reaction R00588 (CH92_05385), as in step 2 of module M00346.

[Further reactions]
Acetyl-CoA => Malonyl-CoA. ATP + Acetyl-CoA + HCO3- <=> ADP + Orthophosphate + Malonyl-CoA (R00742, EC 6.4.1.2). Catalysed by acetyl-CoA carboxylase, biotin carboxylase subunit: CH92_16770; acetyl-CoA carboxylase carboxyl transferase subunit alpha: CH92_06430; acetyl-CoA carboxylase carboxyl transferase subunit beta: CH92_13380; acetyl-CoA carboxylase biotin carboxyl carrier protein: CH92_16765.
3-Hydroxypropionyl-CoA => Propenoyl-CoA. 3-Hydroxypropionyl-CoA <=> Propenoyl-CoA + H2O (R03045, EC 4.2.1.17). Catalysed by 3-hydroxyacyl-CoA dehydrogenase / enoyl-CoA hydratase / 3-hydroxybutyryl-CoA epimerase / enoyl-CoA isomerase: fadB (CH92_13770).
Crotonoyl-CoA <=> (S)-3-Hydroxybutanoyl-CoA. (S)-3-Hydroxybutanoyl-CoA <=> Crotonoyl-CoA + H2O (R03026, EC 4.2.1.150, 4.2.1.17). Catalysed by short-chain-enoyl-CoA hydratase: CH92_05375; 3-hydroxyacyl-CoA dehydrogenase / enoyl-CoA hydratase / 3-hydroxybutyryl-CoA epimerase / enoyl-CoA isomerase: fadB.
(S)-3-Hydroxybutanoyl-CoA <=> Acetoacetyl-CoA. (S)-3-Hydroxybutanoyl-CoA + NAD+ <=> Acetoacetyl-CoA + NADH + H+ (R01975, EC 1.1.1.35). Catalysed by 3-hydroxyacyl-CoA dehydrogenase / enoyl-CoA hydratase / 3-hydroxybutyryl-CoA epimerase / enoyl-CoA isomerase: fadB; 3-hydroxyacyl-CoA dehydrogenase: CH92_21275.
Acetoacetyl-CoA <=> Acetyl-CoA. 2 Acetyl-CoA <=> CoA + Acetoacetyl-CoA (R00238, EC 2.3.1.9). Catalysed by acetyl-CoA C-acetyltransferase: CH92_09790, CH92_10300, CH92_10730.
Pyruvate => Phosphoenolpyruvate. ATP + Pyruvate + H2O <=> AMP + Phosphoenolpyruvate + Orthophosphate (R00199, EC 2.7.9.2). Catalysed by pyruvate, water dikinase: CH92_09100.
(R)-3-Hydroxybutanoyl-CoA <=> Crotonoyl-CoA. (R)-3-Hydroxybutanoyl-CoA <=> Crotonoyl-CoA + H2O (R03027, EC 4.2.1.55). Catalysed by 3-hydroxybutyryl-CoA dehydratase: CH92_15855.
Pyruvate => Oxaloacetate. ATP + Pyruvate + HCO3- <=> ADP + Orthophosphate + Oxaloacetate (R00344, EC 6.4.1.1). Catalysed by pyruvate carboxylase subunit A: CH92_01090; pyruvate carboxylase subunit B: CH92_01095.
alpha-D-Glucose => alpha-D-Glucose 6-phosphate. ATP + alpha-D-Glucose <=> ADP + alpha-D-Glucose 6-phosphate (R01786, EC 2.7.1.2). Catalysed by glucokinase: CH92_12430.
Glyoxylate + L-Glutamate => 2-Oxoglutarate + Glycine. Glycine + 2-Oxoglutarate <=> Glyoxylate + L-Glutamate (R00372, EC 2.6.1.44). Catalysed by alanine-glyoxylate transaminase / serine-glyoxylate transaminase / serine-pyruvate transaminase: CH92_05385.
Glyoxylate => Glycine. L-Alanine + Glyoxylate <=> Pyruvate + Glycine (R00369, EC 2.6.1.44). Catalysed by alanine-glyoxylate transaminase / serine-glyoxylate transaminase / serine-pyruvate transaminase: CH92_05385.
Acetate => Acetyl-CoA. ATP + Acetate + CoA <=> AMP + Diphosphate + Acetyl-CoA (R00235, EC 6.2.1.1). Catalysed by acetyl-CoA synthetase: CH92_04245, CH92_13830.
10-Formyltetrahydrofolate => 5,10-Methenyltetrahydrofolate. 5,10-Methenyltetrahydrofolate + H2O <=> 10-Formyltetrahydrofolate + H+ (R01655, EC 3.5.4.9). Catalysed by methylenetetrahydrofolate dehydrogenase (NADP+) / methenyltetrahydrofolate cyclohydrolase: CH92_11735.
5,10-Methenyltetrahydrofolate => 5,10-Methylenetetrahydrofolate. 5,10-Methylenetetrahydrofolate + NADP+ <=> 5,10-Methenyltetrahydrofolate + NADPH (R01220, EC 1.5.1.5). Catalysed by methylenetetrahydrofolate dehydrogenase (NADP+) / methenyltetrahydrofolate cyclohydrolase: CH92_11735.
5,10-Methylenetetrahydrofolate => 5-Methyltetrahydrofolate. 5-Methyltetrahydrofolate + NAD+ <=> 5,10-Methylenetetrahydrofolate + NADH + H+ (R07168, EC 1.5.1.54). Catalysed by methylenetetrahydrofolate reductase (NADH): CH92_19660.
Propanoyl-CoA => Propenoyl-CoA. Electron-transferring flavoprotein + Propanoyl-CoA <=> Reduced electron-transferring flavoprotein + Propenoyl-CoA (R04432, EC 1.3.8.1). Catalysed by butyryl-CoA dehydrogenase: CH92_10735.
3-Oxopropanoate => Acetyl-CoA. 3-Oxopropanoate + CoA + NAD+ <=> Acetyl-CoA + CO2 + NADH + H+ (R00705, EC 1.2.1.18, 1.2.1.27). Catalysed by malonate-semialdehyde dehydrogenase (acetylating) / methylmalonate-semialdehyde dehydrogenase: CH92_02185, CH92_10775.
3-Oxopropanoate => Acetyl-CoA. 3-Oxopropanoate + CoA + NADP+ <=> Acetyl-CoA + CO2 + NADPH + H+ (R00706, EC 1.2.1.18). Catalysed by malonate-semialdehyde dehydrogenase (acetylating) / methylmalonate-semialdehyde dehydrogenase: CH92_02185, CH92_10775.
Oxaloacetate => Phosphoenolpyruvate. ATP + Oxaloacetate <=> ADP + Phosphoenolpyruvate + CO2 (R00341, EC 4.1.1.49). Catalysed by phosphoenolpyruvate carboxykinase (ATP): CH92_20730.
(S)-Malate <=> Pyruvate + CO2. (S)-Malate + NADP+ <=> Pyruvate + CO2 + NADPH + H+ (R00216, EC 1.1.1.40). Catalysed by malate dehydrogenase (oxaloacetate-decarboxylating)(NADP+): CH92_02475.
D-Ribose 5-phosphate <=> 5-Phospho-alpha-D-ribose 1-diphosphate. ATP + D-Ribose 5-phosphate <=> AMP + 5-Phospho-alpha-D-ribose 1-diphosphate (R01049, EC 2.7.6.1). Catalysed by ribose-phosphate pyrophosphokinase: CH92_16470.
Isocitrate => Glyoxylate. Isocitrate <=> Succinate + Glyoxylate (R00479, EC 4.1.3.1). Catalysed by isocitrate/methylisocitrate lyase: CH92_09135.
Pyruvate => Acetyl-CoA. Pyruvate + CoA + NAD+ <=> Acetyl-CoA + CO2 + NADH + H+ (R00209, EC 1.2.1.104). Catalysed by pyruvate dehydrogenase E1 component: aceE (CH92_19105); dihydrolipoyl dehydrogenase: CH92_08800; pyruvate dehydrogenase E2 component (dihydrolipoyllysine-residue acetyltransferase): CH92_19110.
Butanoyl-CoA => Crotonoyl-CoA. Butanoyl-CoA + FAD <=> FADH2 + Crotonoyl-CoA (R01175, EC 1.3.8.1). Catalysed by butyryl-CoA dehydrogenase: CH92_10735.
(S)-3-Hydroxybutanoyl-CoA <=> Acetoacetyl-CoA. (S)-3-Hydroxybutanoyl-CoA + NADP+ <=> Acetoacetyl-CoA + NADPH + H+ (R01976, EC 1.1.1.157). Catalysed by 3-hydroxybutyryl-CoA dehydrogenase: CH92_02085.
2-Oxoglutarate => Succinyl-CoA. 2-Oxoglutarate + CoA + NAD+ <=> Succinyl-CoA + CO2 + NADH + H+ (R08549, EC 1.2.1.105). Catalysed by 2-oxoglutarate dehydrogenase E1 component: CH92_08790; dihydrolipoyl dehydrogenase: CH92_08800; 2-oxoglutarate dehydrogenase E2 component (dihydrolipoamide succinyltransferase): CH92_08795.
alpha-D-Glucose 6-phosphate <=> beta-D-Fructose 6-phosphate (R02740, EC 5.3.1.9). Catalysed by glucose-6-phosphate isomerase: CH92_04740.
L-Serine => Ammonia + Pyruvate. L-Serine <=> Pyruvate + Ammonia (R00220, EC 4.3.1.17, 4.3.1.19). Catalysed by L-serine dehydratase: CH92_03655, CH92_04100; threonine dehydratase: eutB (CH92_00095), CH92_01670, CH92_18630.
Formate => CO2. Formate + NAD+ <=> H+ + CO2 + NADH (R00519, EC 1.17.1.9). Catalysed by formate dehydrogenase iron-sulfur subunit: CH92_11430, CH92_20610; formate dehydrogenase subunit delta: CH92_20600.
D-Gluconic acid => 6-Phospho-D-gluconate. ATP + D-Gluconic acid <=> ADP + 6-Phospho-D-gluconate (R01737, EC 2.7.1.12). Catalysed by gluconokinase: CH92_03780.
Formaldehyde => Formate. S-Formylglutathione + H2O <=> Formate + Glutathione (R00527, EC 3.1.2.12). Catalysed by S-formylglutathione hydrolase: CH92_06485.
Formaldehyde => Formate. S-(Hydroxymethyl)glutathione + NAD+ <=> S-Formylglutathione + NADH + H+ (R06983, EC 1.1.1.284). Catalysed by S-(hydroxymethyl)glutathione dehydrogenase / alcohol dehydrogenase: CH92_06480.
Links beta-D-Glucose and D-Glucono-1,5-lactone. beta-D-Glucose + NAD+ <=> D-Glucono-1,5-lactone + NADH + H+ (R01520, EC 1.1.1.47). Catalysed by glucose 1-dehydrogenase: CH92_19420.
D-Glucono-1,5-lactone => D-Gluconic acid. D-Glucono-1,5-lactone + H2O <=> D-Gluconic acid (R01519, EC 3.1.1.17). Catalysed by gluconolactonase: CH92_09800.
Links beta-D-Glucose and D-Glucono-1,5-lactone. beta-D-Glucose + NADP+ <=> D-Glucono-1,5-lactone + NADPH + H+ (R01521, EC 1.1.1.47). Catalysed by glucose 1-dehydrogenase: CH92_19420.

[Modules complete in this genome]
Serine biosynthesis, glycerate-3P => serine (M00020)
Cysteine biosynthesis, serine => cysteine (M00021)
Citrate cycle, first carbon oxidation, oxaloacetate => 2-oxoglutarate (M00010)
Citrate cycle, second carbon oxidation, 2-oxoglutarate => oxaloacetate (M00011)
Glycolysis, core module involving three-carbon compounds (M00002)
PRPP biosynthesis, ribose-5P => PRPP (M00005)
Pentose phosphate pathway, non-oxidative phase, fructose-6P => ribose-5P (M00007)
Entner-Doudoroff pathway, glucose-6P => glyceraldehyde-3P + pyruvate (M00008)
Citrate cycle (TCA cycle, Krebs cycle) (M00009)
Glycine cleavage system (M00621)
Phosphate acetyltransferase-acetate kinase pathway, acetyl-CoA => acetate (M00579)
Pyruvate oxidation, pyruvate => acetyl-CoA (M00307)
Methylcitrate cycle (M00982)
